Alcanivorax-pacificus (paromita98/RECONSTRUCTION-OF-GENOME-SCALE-METABOLIC-MODEL): aspirin triggered resolvin D biosynthesis
Organism: Isoalcanivorax pacificus
25 reactions.

1. Phosphatidylcholine 2-acylhydrolase, EC 3.1.1.4
   H2O + Lecithin <=> H+ + Carboxylic acid + 2-Lysolecithin  (cytosol)
   KEGG R01313, R01315; MetaNetX MNXR106918

2. Plasmenylethanolamine 2-acylhydrolase, EC 3.1.1.4
   H2O + Plasmenylethanolamine <=> H+ + Carboxylic acid + 1-Alkenylglycerophosphoethanolamine  (cytosol)
   KEGG R07379; MetaNetX MNXR111036

3. Plasmanylcholine 2-acylhydrolase, EC 3.1.1.4
   H2O + 1-Radyl-2-acyl-sn-glycero-3-phosphocholine <=> H+ + Carboxylic acid + 1-Alkyl-sn-glycero-3-phosphocholine  (cytosol)
   MetaNetX MNXR111044

4. Plasmenylcholine 2-acylhydrolase, EC 3.1.1.4
   H2O + Plasmenylcholine <=> H+ + Carboxylic acid + 1-Alkenylglycerophosphocholine  (cytosol)
   KEGG R03107; MetaNetX MNXR107951

5. Plasmenylcholine 2-acylhydrolase, EC 3.1.1.4
   H2O + Plasmenylcholine <=> H+ + 1-Alkenylglycerophosphocholine + Alkanate  (cytosol)
   KEGG R03107; MetaNetX MNXR107951

6. Phospholipase A2 (phosphatidate, n-C12:0) (periplasm), EC 3.1.1.4
   H2O + 1,2-didodecanoyl-sn-glycerol 3-phosphate => 2 H+ + ddca + 1-dodecanoyl-sn-glycerol 3-phosphate  (cytosol)

7. Phospholipase A2 (phosphatidate, n-C14:0) (periplasm), EC 3.1.1.4
   H2O + 1,2-ditetradecanoyl-sn-glycerol 3-phosphate => 2 H+ + Myristic acid + 1-tetradecanoyl-sn-glycerol 3-phosphate  (cytosol)

8. Phospholipase A2 (phosphatidate, n-C14:1) (periplasm), EC 3.1.1.4
   H2O + 1,2-ditetradec-7-enoyl-sn-glycerol 3-phosphate => H+ + 1-tetradec-7-enoyl-sn-glycerol 3-phosphate + tetradecenoate  (cytosol)

9. Phospholipase A2 (phosphatidate, n-C16:0) (periplasm), EC 3.1.1.4
   H2O + 1,2-dihexadecanoyl-sn-glycerol 3-phosphate => H+ + Palmitate + 1-hexadecanoyl-sn-glycerol 3-phosphate  (cytosol)

10. Phospholipase A2 (phosphatidate, n-C16:1) (periplasm), EC 3.1.1.4
   H2O + 1,2-dihexadec-9-enoyl-sn-glycerol 3-phosphate => H+ + 1-hexadec-9-enoyl-sn-glycerol 3-phosphate + hexadecenoate  (cytosol)

11. Phospholipase A2 (phosphatidate, n-C18:0) (periplasm), EC 3.1.1.4
   H2O + 1,2-dioctadecanoyl-sn-glycerol 3-phosphate => 2 H+ + 1-octadecanoyl-sn-glycerol 3-phosphate + ocdca  (cytosol)

12. Phospholipase A2 (phosphatidate, n-C18:1) (periplasm), EC 3.1.1.4
   H2O + 1,2-dioctadec-11-enoyl-sn-glycerol 3-phosphate => H+ + 1-octadec-11-enoyl-sn-glycerol 3-phosphate + octadecenoate  (cytosol)

13. Phospholipase A2 (phosphatidylethanolamine, n-C12:0) (periplasm), EC 3.1.1.4
   H2O + phosphatidylethanolamine didodecanoyl => H+ + ddca + 1-Acyl-sn-glycero-3-phosphoethanolamine dodecanoyl  (cytosol)

14. Phospholipase A2 (phosphatidylethanolamine, n-C14:0) (periplasm), EC 3.1.1.4
   H2O + phosphatidylethanolamine ditetradecanoyl => H+ + Myristic acid + 1-Acyl-sn-glycero-3-phosphoethanolamine tetradecanoyl  (cytosol)

15. Phospholipase A2 (phosphatidylethanolamine, n-C14:1) (periplasm), EC 3.1.1.4
   H2O + phosphatidylethanolamine ditetradec-7-enoyl => H+ + tetradecenoate + 1-Acyl-sn-glycero-3-phosphoethanolamine tetradec-7-enoyl  (cytosol)

16. Phospholipase A2 (phosphatidylethanolamine, n-C16:0) (periplasm), EC 3.1.1.4
   H2O + phosphatidylethanolamine dihexadecanoyl => H+ + Palmitate + 1-Acyl-sn-glycero-3-phosphoethanolamine hexadecanoyl  (cytosol)

17. Phospholipase A2 (phosphatidylethanolamine, n-C16:1) (periplasm), EC 3.1.1.4
   H2O + phosphatidylethanolamine dihexadec-9enoyl => H+ + hexadecenoate + 1-Acyl-sn-glycero-3-phosphoethanolamine hexadec-9-enoyl  (cytosol)

18. Phospholipase A2 (phosphatidylethanolamine, n-C18:1) (periplasm), EC 3.1.1.4
   H2O + phosphatidylethanolamine dioctadec-11-enoyl => H+ + octadecenoate + L-2-Lysophosphatidylethanolamine  (cytosol)

19. Phospholipase A2 (phosphatidylglycerol, n-C12:0) (periplasm), EC 3.1.1.4
   H2O + Phosphatidylglycerol didodecanoyl => H+ + ddca + 1-Acyl-sn-glycero-3-phosphoglycerol dodecanoyl  (cytosol)

20. Phospholipase A2 (phosphatidylglycerol, n-C14:0) (periplasm), EC 3.1.1.4
   H2O + Phosphatidylglycerol ditetradecanoyl => H+ + Myristic acid + 1-Acyl-sn-glycero-3-phosphoglycerol tetradecanoyl  (cytosol)

21. Phospholipase A2 (phosphatidylglycerol, n-C14:1) (periplasm), EC 3.1.1.4
   H2O + Phosphatidylglycerol ditetradec-7-enoyl => H+ + tetradecenoate + 1-Acyl-sn-glycero-3-phosphoglycerol tetradec-7-enoyl  (cytosol)

22. Phospholipase A2 (phosphatidylglycerol, n-C16:0) (periplasm), EC 3.1.1.4
   H2O + Phosphatidylglycerol dihexadecanoyl => H+ + Palmitate + 1-Acyl-sn-glycero-3-phosphoglycerol hexadecanoyl  (cytosol)

23. Phospholipase A2 (phosphatidylglycerol, n-C16:1) (periplasm), EC 3.1.1.4
   H2O + Phosphatidylglycerol dihexadec-9-enoyl => H+ + hexadecenoate + 1-Acyl-sn-glycero-3-phosphoglycerol hexadec-9-enoyl  (cytosol)

24. Phospholipase A2 (phosphatidylglycerol, n-C18:0) (periplasm), EC 3.1.1.4
   H2O + Phosphatidylglycerol dioctadecanoyl => H+ + ocdca + 1-Acyl-sn-glycero-3-phosphoglycerol octadecanoyl  (cytosol)

25. Phospholipase A2 (phosphatidylglycerol, n-C18:1) (periplasm), EC 3.1.1.4
   H2O + Phosphatidylglycerol dioctadec-11-enoyl => H+ + octadecenoate + 1-Acyl-sn-glycero-3-phosphoglycerol octadec-11-enoyl  (cytosol)